One subsystem of Path2Models BMID000000140220, a genome-scale metabolic model of Chromobacterium violaceum (strain ATCC 12472 / DSM 30191 / JCM 1249 / NBRC 12614 / NCIMB 9131 / NCTC 9757): 6 reactions and 1 gene.
The model assigns no subsystems; reactions are grouped by the KEGG pathway of their KEGG reaction, so a group may be only a fragment of its pathway. Arrows are two-way because the pipeline did not curate directions.

1. 19-oxoandrostenedione,reduced-flavoprotein:oxygen oxidoreductase (aromatizing, formate-forming), EC 1.14.14.1
   H2O + an oxidized flavoprotein + estrone + formate ⇌ a reduced flavoprotein + 3,17-dioxoandrost-4-en-19-al + dioxygen  (intracellular)
   Genes: MetaCyc_GHUD_1161_MONOMER
   KEGG R02351

2. 19-oxotestosterone,reduced-flavoprotein:oxygen oxidoreductase (aromatizing, formate-forming), EC 1.14.14.1
   H2O + an oxidized flavoprotein + 17beta-estradiol + formate ⇌ a reduced flavoprotein + 19-oxo-testosterone + dioxygen  (intracellular)
   Genes: MetaCyc_GHUD_1161_MONOMER
   KEGG R03087

3. 19-hydroxyandrostenedione,reduced-flavoprotein:oxygen 19-oxidoreductase, EC 1.14.14.1
   2 H2O + an oxidized flavoprotein + 3,17-dioxoandrost-4-en-19-al ⇌ a reduced flavoprotein + dioxygen + 19-hydroxyandrost-4-ene-3,17-dione  (intracellular)
   Genes: MetaCyc_GHUD_1161_MONOMER
   KEGG R04759

4. 19-hydroxytestosterone,reduced-flavoprotein:oxygen 19-oxidoreductase, EC 1.14.14.1
   2 H2O + an oxidized flavoprotein + 19-oxo-testosterone ⇌ a reduced flavoprotein + 19-hydroxytestosterone + dioxygen  (intracellular)
   Genes: MetaCyc_GHUD_1161_MONOMER
   KEGG R04761

5. androstenedione,reduced-flavoprotein:oxygen 19-oxidoreductase, EC 1.14.14.1
   H2O + an oxidized flavoprotein + 19-hydroxyandrost-4-ene-3,17-dione ⇌ a reduced flavoprotein + androstenedione + dioxygen  (intracellular)
   Genes: MetaCyc_GHUD_1161_MONOMER
   KEGG R01840

6. testosterone,reduced-flavoprotein:oxygen 19-oxidoreductase, EC 1.14.14.1
   H2O + an oxidized flavoprotein + 19-hydroxytestosterone ⇌ a reduced flavoprotein + testosterone + dioxygen  (intracellular)
   Genes: MetaCyc_GHUD_1161_MONOMER
   KEGG R02501

Subsystem: Steroid hormone biosynthesis